One subsystem of Path2Models BMID000000141630, a genome-scale metabolic model of Salmonella enterica subsp. enterica serovar Typhi str. P-stx-12: 8 reactions and 13 genes.
The model assigns no subsystems; reactions are grouped by the KEGG pathway of their KEGG reaction, so a group may be only a fragment of its pathway. Arrows are two-way because the pipeline did not curate directions.

1. S-adenosylmethioninamine:spermidine 3-aminopropyltransferase, EC 2.5.1.16, 2.5.1.22
   H(+) + 5'-S-methyl-5'-thioadenosine + spermine(4+) <=> spermidine(3+) + S-adenosylmethioninaminium  (intracellular)
   Genes: STBHUCCB_1910

2. 3-Hydroxypropionyl-CoA hydro-lyase, EC 4.2.1.116, 4.2.1.17
   H2O + acryloyl-CoA(4-) <=> 3-hydroxypropanoyl-CoA(4-)  (intracellular)
   Genes: STBHUCCB_35030 or STBHUCCB_5130 or MetaCyc_GH9O_3218_MONOMER

3. beta-alanine:2-oxoglutarate aminotransferase, EC 2.6.1.19, 2.6.1.55
   3-oxopropanoate + L-glutamate <=> beta-alanine zwitterion + 2-oxoglutarate  (intracellular)
   Genes: STBHUCCB_28290 or MetaCyc_GH9O_3460_MONOMER

4. (R)-Pantoate:beta-alanine ligase (AMP-forming), EC 6.3.2.1
   H(+) + diphosphate(3-) + AMP + (R)-pantothenate <=> beta-alanine zwitterion + ATP + (R)-pantoate  (intracellular)
   Genes: STBHUCCB_2020 or MetaCyc_GH9O_222_MONOMER

5. L-aspartate 1-carboxy-lyase (beta-alanine-forming), EC 4.1.1.11, 4.1.1.15
   H(+) + L-aspartate(1-) <=> CO(2) + beta-alanine zwitterion  (intracellular)
   Genes: STBHUCCB_2010 or MetaCyc_GH9O_221_MONOMER

6. L-Alanine:3-oxopropanoate aminotransferase, EC 2.6.1.18
   3-oxopropanoate + L-alanine zwitterion <=> beta-alanine zwitterion + pyruvate  (intracellular)
   Genes: STBHUCCB_28290

7. 4-aminobutanal:NAD+ 1-oxidoreductase, EC 1.2.1.-, 1.2.1.19, 1.2.1.3
   H2O + 4-ammoniobutanal + NAD(+) <=> 2 H(+) + NADH(2-) + 4-aminobutanoate  (intracellular)
   Genes: STBHUCCB_16040 or MetaCyc_GH9O_1685_MONOMER

8. 5,6-Dihydrouracil:NAD+ oxidoreductase, EC 1.3.1.1
   H(+) + NADH(2-) + uracil <=> 5,6-dihydrouracil + NAD(+)  (intracellular)
   Genes: MetaCyc_GH9O_827_MONOMER

Subsystem: beta-Alanine metabolism